A KEGG organism pathway
Organism: Thiolapillus brandeum (Prokaryotes > Bacteria > other Gammaproteobacteria > Thiolapillus) (part 4 of 7)
Projected from a reference pathway through KEGG orthologs, so not all of it need apply to this organism.

[Reaction sequence 46]
22) trans-Hex-2-enoyl-CoA <=> (S)-Hydroxyhexanoyl-CoA. (S)-Hydroxyhexanoyl-CoA <=> trans-Hex-2-enoyl-CoA + H2O (R04749, EC 4.2.1.17). Catalysed by 3-hydroxyacyl-CoA dehydrogenase / enoyl-CoA hydratase / 3-hydroxybutyryl-CoA epimerase: TBH_C1748.
23) (S)-Hydroxyhexanoyl-CoA <=> 3-Oxohexanoyl-CoA. (S)-Hydroxyhexanoyl-CoA + NAD+ <=> 3-Oxohexanoyl-CoA + NADH + H+ (R04748, EC 1.1.1.35). Catalysed by 3-hydroxyacyl-CoA dehydrogenase / enoyl-CoA hydratase / 3-hydroxybutyryl-CoA epimerase: TBH_C1748.
24) 3-Oxohexanoyl-CoA <=> Butanoyl-CoA + Acetyl-CoA. Acetyl-CoA + Butanoyl-CoA <=> CoA + 3-Oxohexanoyl-CoA (R01177, EC 2.3.1.9). Catalysed by acetyl-CoA C-acetyltransferase: TBH_C1747.
25) Butanoyl-CoA <=> Crotonoyl-CoA. Butanoyl-CoA + FAD <=> FADH2 + Crotonoyl-CoA (R01175, EC 1.3.99.-). Catalysed by acyl-CoA dehydrogenase: TBH_C1746.
26) Crotonoyl-CoA <=> (S)-3-Hydroxybutanoyl-CoA. (S)-3-Hydroxybutanoyl-CoA <=> Crotonoyl-CoA + H2O (R03026, EC 4.2.1.17). Catalysed by 3-hydroxyacyl-CoA dehydrogenase / enoyl-CoA hydratase / 3-hydroxybutyryl-CoA epimerase: TBH_C1748.
27) (S)-3-Hydroxybutanoyl-CoA <=> Acetoacetyl-CoA. (S)-3-Hydroxybutanoyl-CoA + NAD+ <=> Acetoacetyl-CoA + NADH + H+ (R01975, EC 1.1.1.35). Catalysed by 3-hydroxyacyl-CoA dehydrogenase / enoyl-CoA hydratase / 3-hydroxybutyryl-CoA epimerase: TBH_C1748.
28) Acetoacetyl-CoA <=> Acetyl-CoA. 2 Acetyl-CoA <=> CoA + Acetoacetyl-CoA (R00238, EC 2.3.1.9). Catalysed by acetyl-CoA C-acetyltransferase: TBH_C1747.

[Reaction sequence 47 (genes listed for only part of it)]
1) Acetyl-CoA <=> Pyruvate. Reaction R01196 (TBH_C0804, TBH_C0894), as in the alternative to steps 1-3 of reaction sequence 31. Alternatively: Reaction R10866 (TBH_C0804, TBH_C0894), as in the alternative to steps 1-3 of reaction sequence 31.
2) Pyruvate <=> Phosphoenolpyruvate. ATP + Pyruvate + H2O <=> AMP + Phosphoenolpyruvate + Orthophosphate (R00199, EC 2.7.9.2). Catalysed by pyruvate, water dikinase: TBH_C0886. Alternatively: Reaction R00206 (ppdK), as in step 2 of reaction sequence 44.
3) Phosphoenolpyruvate <=> Oxaloacetate. Reaction R00345. No gene is listed for this step.
Alternative to steps 2-3: Pyruvate <=> Oxaloacetate. ATP + Pyruvate + HCO3- <=> ADP + Orthophosphate + Oxaloacetate (R00344, EC 6.4.1.1). Catalysed by pyruvate carboxylase subunit A: TBH_C1642; pyruvate carboxylase subunit B: TBH_C1641.
4) Oxaloacetate <=> (S)-Malate. Reaction R00342 (TBH_C0159), as in step 10 of reaction sequence 4.
5) (S)-Malate <=> Fumarate. Reaction R01082 (TBH_C1612), as in step 9 of reaction sequence 4.
6) Fumarate <=> Succinate. Reaction R02164 (TBH_C0862, TBH_C0863, TBH_C0860, TBH_C0861), as in step 8 of reaction sequence 4.
7) Succinate <=> Succinyl-CoA. Reaction R00405 (TBH_C1025, TBH_C1024), as in step 7 of reaction sequence 4.
8) Succinyl-CoA <=> 2-Oxoglutarate. Reaction R01197. No gene is listed for this step.
9) 2-Oxoglutarate <=> Isocitrate. Reaction R00267 (TBH_C1684), as in step 3 of reaction sequence 4.
10) Isocitrate <=> cis-Aconitate. Reaction R01900 (TBH_C1690), as in step 2 of reaction sequence 4.
11) cis-Aconitate <=> Citrate. Reaction R01325 (TBH_C1690), as in step 2 of reaction sequence 4.
12) Citrate <=> (3S)-Citryl-CoA. Reaction R01322. No gene is listed for this step.
13) (3S)-Citryl-CoA <=> Oxaloacetate + Acetyl-CoA. Reaction R00354. No gene is listed for this step.

[Reaction sequence 48 (genes listed for only part of it)]
1) beta-D-Glucose 6-phosphate <=> D-Glucono-1,5-lactone 6-phosphate. Reaction R02736 (TBH_C1742), as in step 1 of reaction sequence 22. Alternatively: Reaction R10907 (TBH_C1742), as in step 1 of reaction sequence 22.
2) D-Glucono-1,5-lactone 6-phosphate <=> 6-Phospho-D-gluconate. Reaction R02035 (TBH_C1741), as in step 2 of reaction sequence 22.
3) 6-Phospho-D-gluconate <=> D-Ribulose 5-phosphate. Reaction R01528 (TBH_C0383), as in step 3 of reaction sequence 22. Alternatively: Reaction R10221 (TBH_C0383), as in step 3 of reaction sequence 22.
4) D-Ribulose 5-phosphate <=> D-Xylulose 5-phosphate (R01529, EC 5.1.3.1). Catalysed by ribulose-phosphate 3-epimerase: rpe (TBH_C0051).
5) From the product of step 3: D-Ribulose 5-phosphate <=> D-Ribose 5-phosphate. D-Ribose 5-phosphate <=> D-Ribulose 5-phosphate (R01056, EC 5.3.1.6). Catalysed by ribose 5-phosphate isomerase A: rpiA (TBH_C0146).
6) D-Ribose 5-phosphate + D-Xylulose 5-phosphate <=> Sedoheptulose 7-phosphate + D-Glyceraldehyde 3-phosphate. Sedoheptulose 7-phosphate + D-Glyceraldehyde 3-phosphate <=> D-Ribose 5-phosphate + D-Xylulose 5-phosphate (R01641, EC 2.2.1.1). Catalysed by transketolase: tkt (TBH_C2579).
7) Sedoheptulose 7-phosphate + D-Glyceraldehyde 3-phosphate <=> D-Erythrose 4-phosphate + D-Fructose 6-phosphate. Reaction R08575. No gene is listed for this step.
8) D-Erythrose 4-phosphate + D-Xylulose 5-phosphate <=> D-Fructose 6-phosphate + D-Glyceraldehyde 3-phosphate. D-Fructose 6-phosphate + D-Glyceraldehyde 3-phosphate <=> D-Erythrose 4-phosphate + D-Xylulose 5-phosphate (R01067, EC 2.2.1.1). Catalysed by transketolase: tkt.
9) D-Fructose 6-phosphate <=> alpha-D-Glucose 6-phosphate. Reaction R13199 (pgi), as in step 2 of reaction sequence 9.
10) alpha-D-Glucose 6-phosphate <=> beta-D-Glucose 6-phosphate (R02739, EC 5.3.1.9). Catalysed by glucose-6-phosphate isomerase: pgi.

[Reaction sequence 49 (genes listed for only part of it)]
1) CO2 + D-Ribulose 1,5-bisphosphate <=> 3-Phospho-D-glycerate. D-Ribulose 1,5-bisphosphate + CO2 + H2O <=> 2 3-Phospho-D-glycerate (R00024, EC 4.1.1.39). Catalysed by ribulose-bisphosphate carboxylase large chain: TBH_C1651.
2) 3-Phospho-D-glycerate <=> 3-Phospho-D-glyceroyl phosphate. Reaction R01512 (TBH_C2577), as in step 7 of reaction sequence 9.
3) 3-Phospho-D-glyceroyl phosphate <=> D-Glyceraldehyde 3-phosphate. Reaction R01061 (gapA), as in step 6 of reaction sequence 9.
4) D-Glyceraldehyde 3-phosphate <=> Glycerone phosphate. Reaction R01015 (TBH_C1212), as in step 5 of reaction sequence 9.
5) D-Glyceraldehyde 3-phosphate + Glycerone phosphate <=> D-Fructose 1,6-bisphosphate. Reaction R01068 (TBH_C1778, TBH_C2575), as in step 4 of reaction sequence 9.
6) D-Fructose 1,6-bisphosphate <=> D-Fructose 6-phosphate. Reaction R00762. No gene is listed for this step.
7) D-Fructose 6-phosphate + D-Glyceraldehyde 3-phosphate <=> D-Erythrose 4-phosphate + D-Xylulose 5-phosphate. Reaction R01067 (tkt), as in step 8 of reaction sequence 48.
8) D-Erythrose 4-phosphate + Glycerone phosphate <=> Sedoheptulose 1,7-bisphosphate. Sedoheptulose 1,7-bisphosphate <=> Glycerone phosphate + D-Erythrose 4-phosphate (R01829, EC 4.1.2.13). Catalysed by fructose-bisphosphate aldolase, class I: TBH_C1778; fructose-bisphosphate aldolase, class II: TBH_C2575.
9) From the product of step 7: D-Erythrose 4-phosphate + D-Fructose 6-phosphate <=> Sedoheptulose 7-phosphate + D-Glyceraldehyde 3-phosphate. Reaction R08575. No gene is listed for this step.
10) From the product of step 8: Sedoheptulose 1,7-bisphosphate <=> Sedoheptulose 7-phosphate. Reaction R01845. No gene is listed for this step.
11) Sedoheptulose 7-phosphate + D-Glyceraldehyde 3-phosphate <=> D-Ribose 5-phosphate + D-Xylulose 5-phosphate. Reaction R01641 (tkt), as in step 6 of reaction sequence 48.
12) D-Ribose 5-phosphate <=> D-Ribulose 5-phosphate. Reaction R01056 (rpiA), as in step 5 of reaction sequence 48.
13) From the product of step 11: D-Xylulose 5-phosphate <=> D-Ribulose 5-phosphate. Reaction R01529 (rpe), as in step 4 of reaction sequence 48.
14) D-Ribulose 5-phosphate <=> D-Ribulose 1,5-bisphosphate. ATP + D-Ribulose 5-phosphate <=> ADP + D-Ribulose 1,5-bisphosphate (R01523, EC 2.7.1.19). Catalysed by phosphoribulokinase: prkB (TBH_C0541), prkB (TBH_C0610).

[Reaction sequence 50 (genes listed for only part of it)]
1) UDP-N-acetyl-alpha-D-glucosamine <=> UDP-3-O-(3-hydroxytetradecanoyl)-N-acetylglucosamine. (3R)-3-Hydroxytetradecanoyl-[acyl-carrier protein] + UDP-N-acetyl-alpha-D-glucosamine <=> Acyl-carrier protein + UDP-3-O-(3-hydroxytetradecanoyl)-N-acetylglucosamine (R04567, EC 2.3.1.129). Catalysed by UDP-N-acetylglucosamine acyltransferase: TBH_C1163.
2) UDP-3-O-(3-hydroxytetradecanoyl)-N-acetylglucosamine <=> UDP-3-O-(3-hydroxytetradecanoyl)-D-glucosamine. UDP-3-O-(3-hydroxytetradecanoyl)-N-acetylglucosamine + H2O <=> UDP-3-O-(3-hydroxytetradecanoyl)-D-glucosamine + Acetate (R04587, EC 3.5.1.108). Catalysed by UDP-3-O-[3-hydroxymyristoyl] N-acetylglucosamine deacetylase: TBH_C0565.
3) UDP-3-O-(3-hydroxytetradecanoyl)-D-glucosamine <=> UDP-2,3-bis(3-hydroxytetradecanoyl)glucosamine. UDP-3-O-(3-hydroxytetradecanoyl)-D-glucosamine + (3R)-3-Hydroxytetradecanoyl-[acyl-carrier protein] <=> UDP-2,3-bis(3-hydroxytetradecanoyl)glucosamine + Acyl-carrier protein (R04550, EC 2.3.1.191). Catalysed by UDP-3-O-[3-hydroxymyristoyl] glucosamine N-acyltransferase: TBH_C1161.
4) UDP-2,3-bis(3-hydroxytetradecanoyl)glucosamine <=> Lipid X. UDP-2,3-bis(3-hydroxytetradecanoyl)glucosamine + H2O <=> UMP + Lipid X (R04549, EC 3.6.1.54). Catalysed by UDP-2,3-diacylglucosamine hydrolase: TBH_C1331.
5) UDP-2,3-bis(3-hydroxytetradecanoyl)glucosamine + Lipid X <=> Lipid A disaccharide. UDP-2,3-bis(3-hydroxytetradecanoyl)glucosamine + Lipid X <=> UDP + Lipid A disaccharide (R04606, EC 2.4.1.182). Catalysed by lipid-A-disaccharide synthase: TBH_C1164.
6) Lipid A disaccharide <=> 2,3,2'3'-Tetrakis(3-hydroxytetradecanoyl)-D-glucosaminyl-1,6-beta-D-glucosamine 1,4'-bisphosphate. Reaction R04657. No gene is listed for this step.
7) 2,3,2'3'-Tetrakis(3-hydroxytetradecanoyl)-D-glucosaminyl-1,6-beta-D-glucosamine 1,4'-bisphosphate <=> 3-Deoxy-D-manno-octulosonyl-lipid IV(A). 2,3,2'3'-Tetrakis(3-hydroxytetradecanoyl)-D-glucosaminyl-1,6-beta-D-glucosamine 1,4'-bisphosphate + CMP-3-deoxy-D-manno-octulosonate <=> 3-Deoxy-D-manno-octulosonyl-lipid IV(A) + CMP (R04658, EC 2.4.99.12). Catalysed by 3-deoxy-D-manno-octulosonic-acid transferase: TBH_C0125.
8) 3-Deoxy-D-manno-octulosonyl-lipid IV(A) <=> KDO2-lipid IVA. 3-Deoxy-D-manno-octulosonyl-lipid IV(A) + CMP-3-deoxy-D-manno-octulosonate <=> KDO2-lipid IVA + CMP (R05074, EC 2.4.99.13). Catalysed by 3-deoxy-D-manno-octulosonic-acid transferase: TBH_C0125.
9) KDO2-lipid IVA <=> Lauroyl-KDO2-lipid IV(A). Dodecanoyl-[acyl-carrier protein] + KDO2-lipid IVA <=> Lauroyl-KDO2-lipid IV(A) + Acyl-carrier protein (R05146, EC 2.3.1.241). Catalysed by Kdo2-lipid IVA lauroyltransferase/acyltransferase: TBH_C0117, TBH_C1953.
10) Lauroyl-KDO2-lipid IV(A) <=> KDO2-lipid A. Reaction R05075. No gene is listed for this step.

[Reaction sequence 51 (genes listed for only part of it)]
1) Chorismate <=> Isochorismate (R01717, EC 5.4.4.2). Catalysed by menaquinone-specific isochorismate synthase: TBH_C0631.
2) Isochorismate <=> 2-Succinyl-5-enolpyruvyl-6-hydroxy-3-cyclohexene-1-carboxylate. Isochorismate + 2-Oxoglutarate <=> 2-Succinyl-5-enolpyruvyl-6-hydroxy-3-cyclohexene-1-carboxylate + CO2 (R08165, EC 2.2.1.9). Catalysed by 2-succinyl-5-enolpyruvyl-6-hydroxy-3-cyclohexene-1-carboxylate synthase: menD (TBH_C0632).
3) 2-Succinyl-5-enolpyruvyl-6-hydroxy-3-cyclohexene-1-carboxylate <=> (1R,6R)-6-Hydroxy-2-succinylcyclohexa-2,4-diene-1-carboxylate. Reaction R08166. No gene is listed for this step.
4) (1R,6R)-6-Hydroxy-2-succinylcyclohexa-2,4-diene-1-carboxylate <=> 2-Succinylbenzoate. 2-Succinylbenzoate + H2O <=> (1R,6R)-6-Hydroxy-2-succinylcyclohexa-2,4-diene-1-carboxylate (R04031, EC 4.2.1.113). Catalysed by o-succinylbenzoate synthase: TBH_C0618.
5) 2-Succinylbenzoate <=> 2-Succinylbenzoyl-CoA. ATP + 2-Succinylbenzoate + CoA <=> AMP + Diphosphate + 2-Succinylbenzoyl-CoA (R04030, EC 6.2.1.26). Catalysed by o-succinylbenzoate---CoA ligase: TBH_C0616.
6) 2-Succinylbenzoyl-CoA <=> 1,4-Dihydroxy-2-naphthoyl-CoA. 2-Succinylbenzoyl-CoA <=> 1,4-Dihydroxy-2-naphthoyl-CoA + H2O (R07263, EC 4.1.3.36). Catalysed by naphthoate synthase: menB (TBH_C0633).
7) 1,4-Dihydroxy-2-naphthoyl-CoA <=> 1,4-Dihydroxy-2-naphthoate. 1,4-Dihydroxy-2-naphthoyl-CoA + H2O <=> 1,4-Dihydroxy-2-naphthoate + CoA (R07262, EC 3.1.2.28). Catalysed by 1,4-dihydroxy-2-naphthoyl-CoA hydrolase: TBH_C0617.
8) 1,4-Dihydroxy-2-naphthoate + all-trans-Polyprenyl diphosphate <=> Demethylmenaquinol. all-trans-Polyprenyl diphosphate + 1,4-Dihydroxy-2-naphthoate <=> Demethylmenaquinol + Diphosphate + CO2 (R10757, EC 2.5.1.74). Catalysed by 1,4-dihydroxy-2-naphthoate polyprenyltransferase: menA (TBH_C0634).
9) Demethylmenaquinol <=> Menaquinol. Demethylmenaquinol + S-Adenosyl-L-methionine <=> Menaquinol + S-Adenosyl-L-homocysteine (R09736, EC 2.1.1.163). Catalysed by demethylmenaquinone methyltransferase / 2-methoxy-6-polyprenyl-1,4-benzoquinol methylase: TBH_C0347.

[Reaction sequence 52 (genes listed for only part of it)]
1) D-Glyceraldehyde 3-phosphate + Pyruvate <=> 1-Deoxy-D-xylulose 5-phosphate. Pyruvate + D-Glyceraldehyde 3-phosphate <=> 1-Deoxy-D-xylulose 5-phosphate + CO2 (R05636, EC 2.2.1.7). Catalysed by 1-deoxy-D-xylulose-5-phosphate synthase: TBH_C0539.
2) 1-Deoxy-D-xylulose 5-phosphate <=> 2-C-Methyl-D-erythritol 4-phosphate. 2-C-Methyl-D-erythritol 4-phosphate + NADP+ <=> 1-Deoxy-D-xylulose 5-phosphate + NADPH + H+ (R05688, EC 1.1.1.267). Catalysed by 1-deoxy-D-xylulose-5-phosphate reductoisomerase: TBH_C1157.
3) 2-C-Methyl-D-erythritol 4-phosphate <=> 4-(Cytidine 5'-diphospho)-2-C-methyl-D-erythritol. 2-C-Methyl-D-erythritol 4-phosphate + CTP <=> 4-(Cytidine 5'-diphospho)-2-C-methyl-D-erythritol + Diphosphate (R05633, EC 2.7.7.60). Catalysed by 2-C-methyl-D-erythritol 4-phosphate cytidylyltransferase: TBH_C1655.
4) 4-(Cytidine 5'-diphospho)-2-C-methyl-D-erythritol <=> 2-Phospho-4-(cytidine 5'-diphospho)-2-C-methyl-D-erythritol. 4-(Cytidine 5'-diphospho)-2-C-methyl-D-erythritol + ATP <=> 2-Phospho-4-(cytidine 5'-diphospho)-2-C-methyl-D-erythritol + ADP (R05634, EC 2.7.1.148). Catalysed by 4-diphosphocytidyl-2-C-methyl-D-erythritol kinase: TBH_C0284.
5) 2-Phospho-4-(cytidine 5'-diphospho)-2-C-methyl-D-erythritol <=> 2-C-Methyl-D-erythritol 2,4-cyclodiphosphate. 2-Phospho-4-(cytidine 5'-diphospho)-2-C-methyl-D-erythritol <=> 2-C-Methyl-D-erythritol 2,4-cyclodiphosphate + CMP (R05637, EC 4.6.1.12). Catalysed by 2-C-methyl-D-erythritol 2,4-cyclodiphosphate synthase: TBH_C1893.
6) 2-C-Methyl-D-erythritol 2,4-cyclodiphosphate <=> 1-Hydroxy-2-methyl-2-butenyl 4-diphosphate. 2-C-Methyl-D-erythritol 2,4-cyclodiphosphate + 2 Reduced ferredoxin <=> 1-Hydroxy-2-methyl-2-butenyl 4-diphosphate + H2O + 2 Oxidized ferredoxin (R08689, EC 1.17.7.1). Catalysed by (E)-4-hydroxy-3-methylbut-2-enyl-diphosphate synthase: TBH_C1073. Alternatively: 1-Hydroxy-2-methyl-2-butenyl 4-diphosphate + H2O + Oxidized flavodoxin <=> 2-C-Methyl-D-erythritol 2,4-cyclodiphosphate + Reduced flavodoxin (R10859, EC 1.17.7.3). Catalysed by (E)-4-hydroxy-3-methylbut-2-enyl-diphosphate synthase: TBH_C1073.
7) 1-Hydroxy-2-methyl-2-butenyl 4-diphosphate <=> Isopentenyl diphosphate. 1-Hydroxy-2-methyl-2-butenyl 4-diphosphate + 2 Reduced ferredoxin + 2 H+ <=> Isopentenyl diphosphate + 2 Oxidized ferredoxin + H2O (R05884, EC 1.17.7.4). Catalysed by 4-hydroxy-3-methylbut-2-en-1-yl diphosphate reductase: TBH_C2334.
8) Isopentenyl diphosphate <=> Dimethylallyl diphosphate. Reaction R01123. No gene is listed for this step.

[Reaction sequence 53]
1) L-Glutamine <=> Carbamoyl phosphate. 2 ATP + L-Glutamine + HCO3- + H2O <=> 2 ADP + Orthophosphate + L-Glutamate + Carbamoyl phosphate (R00575, EC 6.3.5.5). Catalysed by carbamoyl-phosphate synthase large subunit: TBH_C1718; carbamoyl-phosphate synthase small subunit: TBH_C1719.
2) Carbamoyl phosphate <=> N-Carbamoyl-L-aspartate. Carbamoyl phosphate + L-Aspartate <=> Orthophosphate + N-Carbamoyl-L-aspartate (R01397, EC 2.1.3.2). Catalysed by aspartate carbamoyltransferase catalytic subunit: TBH_C2599.
3) N-Carbamoyl-L-aspartate <=> (S)-Dihydroorotate. (S)-Dihydroorotate + H2O <=> N-Carbamoyl-L-aspartate (R01993, EC 3.5.2.3). Catalysed by dihydroorotase: TBH_C1273, TBH_C2600.
4) (S)-Dihydroorotate <=> Orotate. (S)-Dihydroorotate + Fumarate <=> Orotate + Succinate (R01867, EC 1.3.98.1). Catalysed by dihydroorotate dehydrogenase (fumarate): TBH_C0805. Alternatively: (S)-Dihydroorotate + NAD+ <=> Orotate + H+ + NADH (R01869, EC 1.3.1.14). Catalysed by dihydroorotate dehydrogenase electron transfer subunit: TBH_C2601; dihydroorotate dehydrogenase (NAD+) catalytic subunit: TBH_C0334.
5) Orotate + 5-Phospho-alpha-D-ribose 1-diphosphate <=> Orotidine 5'-phosphate. Orotidine 5'-phosphate + Diphosphate <=> Orotate + 5-Phospho-alpha-D-ribose 1-diphosphate (R01870, EC 2.4.2.10). Catalysed by orotate phosphoribosyltransferase: pyrE (TBH_C2613).
6) Orotidine 5'-phosphate <=> UMP. Orotidine 5'-phosphate <=> UMP + CO2 (R00965, EC 4.1.1.23). Catalysed by orotidine-5'-phosphate decarboxylase: TBH_C1508.

[Reaction sequence 54 (genes listed for only part of it)]
1) L-Aspartate <=> 4-Phospho-L-aspartate. Reaction R00480 (TBH_C1935), as in step 1 of reaction sequence 10.
2) 4-Phospho-L-aspartate <=> L-Aspartate 4-semialdehyde. Reaction R02291 (TBH_C1286), as in step 2 of reaction sequence 10.
3) L-Aspartate 4-semialdehyde <=> L-Homoserine. L-Homoserine + NAD+ <=> L-Aspartate 4-semialdehyde + NADH + H+ (R01773, EC 1.1.1.3). Catalysed by homoserine dehydrogenase: TBH_C1791. Alternatively: L-Homoserine + NADP+ <=> L-Aspartate 4-semialdehyde + NADPH + H+ (R01775, EC 1.1.1.3). Catalysed by homoserine dehydrogenase: TBH_C1791.
4) L-Homoserine <=> O-Succinyl-L-homoserine. Succinyl-CoA + L-Homoserine <=> CoA + O-Succinyl-L-homoserine (R01777, EC 2.3.1.46). Catalysed by homoserine O-succinyltransferase/O-acetyltransferase: TBH_C0784.
5) O-Succinyl-L-homoserine <=> L-Cystathionine. Reaction R03260. No gene is listed for this step.
6) From the product of step 3: L-Homoserine <=> O-Phospho-L-homoserine. Reaction R01771. No gene is listed for this step.
7) O-Phospho-L-homoserine <=> L-Cystathionine. Reaction R13363. No gene is listed for this step.
8) L-Cystathionine <=> L-Homocysteine. Reaction R01286. No gene is listed for this step.
9) L-Homocysteine <=> L-Methionine. 5-Methyltetrahydrofolate + L-Homocysteine <=> Tetrahydrofolate + L-Methionine (R00946, EC 2.1.1.13). Catalysed by 5-methyltetrahydrofolate--homocysteine methyltransferase: TBH_C2747. Alternatively: 5-Methyltetrahydropteroyltri-L-glutamate + L-Homocysteine <=> Tetrahydropteroyltri-L-glutamate + L-Methionine (R04405, EC 2.1.1.14). Catalysed by 5-methyltetrahydropteroyltriglutamate--homocysteine methyltransferase: metE (TBH_C2548).

[Reaction sequence 55 (genes listed for only part of it)]
1) GTP <=> Formamidopyrimidine nucleoside triphosphate. Reaction R00428 (TBH_C1933, TBH_C1195), as in step 1 of reaction sequence 3.
2) Formamidopyrimidine nucleoside triphosphate <=> 2,5-Diaminopyrimidine nucleoside triphosphate. Reaction R05046 (TBH_C1933, TBH_C1195), as in step 2 of reaction sequence 3.
3) 2,5-Diaminopyrimidine nucleoside triphosphate <=> 2,5-Diamino-6-(5'-triphosphoryl-3',4'-trihydroxy-2'-oxopentyl)-amino-4-oxopyrimidine. Reaction R05048 (TBH_C1933, TBH_C1195), as in step 3 of reaction sequence 3.
4) 2,5-Diamino-6-(5'-triphosphoryl-3',4'-trihydroxy-2'-oxopentyl)-amino-4-oxopyrimidine <=> 7,8-Dihydroneopterin 3'-triphosphate. Reaction R04639 (TBH_C1933, TBH_C1195), as in step 4 of reaction sequence 3.
5) 7,8-Dihydroneopterin 3'-triphosphate <=> 6-Carboxy-5,6,7,8-tetrahydropterin. Reaction R09959. No gene is listed for this step.
6) 6-Carboxy-5,6,7,8-tetrahydropterin <=> 7-Carboxy-7-carbaguanine. 6-Carboxy-5,6,7,8-tetrahydropterin <=> 7-Carboxy-7-carbaguanine + Ammonia (R10002, EC 4.3.99.3). Catalysed by 7-carboxy-7-deazaguanine synthase: TBH_C2236.
7) 7-Carboxy-7-carbaguanine <=> 7-Cyano-7-carbaguanine. 2 ATP + Ammonia + 7-Carboxy-7-carbaguanine <=> 2 AMP + 2 Diphosphate + 7-Cyano-7-carbaguanine (R09978, EC 6.3.4.20). Catalysed by 7-cyano-7-deazaguanine synthase: TBH_C2235.
8) 7-Cyano-7-carbaguanine <=> 7-Aminomethyl-7-carbaguanine. 7-Aminomethyl-7-carbaguanine + 2 NADP+ <=> 7-Cyano-7-carbaguanine + 2 NADPH + 2 H+ (R07605, EC 1.7.1.13). Catalysed by 7-cyano-7-deazaguanine reductase: TBH_C1192.

[Reaction sequence 56 (genes listed for only part of it)]
1) Sulfur-carrier protein <=> Adenylyl-[sulfur-carrier protein]. Reaction R07459. No gene is listed for this step.
2) Adenylyl-[sulfur-carrier protein] <=> Thiocarboxy-[sulfur-carrier protein]. Reaction R07461. No gene is listed for this step.
3) New starting compound: Glycine <=> Iminoglycine. Glycine + Oxygen <=> Iminoglycine + Hydrogen peroxide (R07463, EC 1.4.3.19). Catalysed by glycine oxidase: TBH_C2343.
4) 1-Deoxy-D-xylulose 5-phosphate + Iminoglycine + Thiocarboxy-[sulfur-carrier protein] <=> 2-[(2R,5Z)-2-Carboxy-4-methylthiazol-5(2H)-ylidene]ethyl phosphate. 1-Deoxy-D-xylulose 5-phosphate + Iminoglycine + Thiocarboxy-[sulfur-carrier protein] <=> 2-[(2R,5Z)-2-Carboxy-4-methylthiazol-5(2H)-ylidene]ethyl phosphate + Sulfur-carrier protein + 2 H2O (R10247, EC 2.8.1.10). Catalysed by thiazole synthase: thiG (TBH_C0467).
5) 2-[(2R,5Z)-2-Carboxy-4-methylthiazol-5(2H)-ylidene]ethyl phosphate <=> 2-(2-Carboxy-4-methylthiazol-5-yl)ethyl phosphate. Reaction R09977. No gene is listed for this step.
6) New starting compound: Aminoimidazole ribotide <=> 4-Amino-2-methyl-5-(phosphooxymethyl)pyrimidine. Aminoimidazole ribotide + S-Adenosyl-L-methionine <=> 4-Amino-2-methyl-5-(phosphooxymethyl)pyrimidine + 5'-Deoxyadenosine + L-Methionine + Formate + CO (R03472, EC 4.1.99.17). Catalysed by phosphomethylpyrimidine synthase: TBH_C2832.
7) 4-Amino-2-methyl-5-(phosphooxymethyl)pyrimidine <=> 4-Amino-5-hydroxymethyl-2-methylpyrimidine diphosphate. ATP + 4-Amino-2-methyl-5-(phosphooxymethyl)pyrimidine <=> ADP + 4-Amino-5-hydroxymethyl-2-methylpyrimidine diphosphate (R04509, EC 2.7.4.7). Catalysed by hydroxymethylpyrimidine/phosphomethylpyrimidine kinase: thiD (TBH_C0207).
8) 4-Amino-5-hydroxymethyl-2-methylpyrimidine diphosphate + 2-(2-Carboxy-4-methylthiazol-5-yl)ethyl phosphate <=> Thiamin monophosphate. 4-Amino-5-hydroxymethyl-2-methylpyrimidine diphosphate + 2-(2-Carboxy-4-methylthiazol-5-yl)ethyl phosphate <=> Thiamin monophosphate + Diphosphate + CO2 (R10712, EC 2.5.1.3). Catalysed by thiamine-phosphate pyrophosphorylase: thiE (TBH_C0206).
9) Thiamin monophosphate <=> Thiamin diphosphate. ATP + Thiamin monophosphate <=> ADP + Thiamin diphosphate (R00617, EC 2.7.4.16). Catalysed by thiamine-monophosphate kinase: TBH_C0843.

[Reaction sequence 57 (genes listed for only part of it)]
1) Glycine <=> L-Serine. 5,10-Methylenetetrahydrofolate + Glycine + H2O <=> Tetrahydrofolate + L-Serine (R00945, EC 2.1.2.1). Catalysed by glycine hydroxymethyltransferase: TBH_C0835.
2) L-Serine <=> Hydroxypyruvate. Reaction R00588. No gene is listed for this step.
3) Hydroxypyruvate <=> D-Glycerate. D-Glycerate + NAD+ <=> Hydroxypyruvate + NADH + H+ (R01388, EC 1.1.1.29). Catalysed by glycerate dehydrogenase: TBH_C0032.
4) D-Glycerate <=> 2-Phospho-D-glycerate. D-Glycerate + ATP <=> 2-Phospho-D-glycerate + ADP (R08572, EC 2.7.1.165). Catalysed by glycerate 2-kinase: TBH_C1328.
5) 2-Phospho-D-glycerate <=> Phosphoenolpyruvate. Reaction R00658 (TBH_C1657), as in step 9 of reaction sequence 9.
6) Phosphoenolpyruvate <=> Oxaloacetate. Reaction R00345. No gene is listed for this step.
7) Oxaloacetate <=> (S)-Malate. Reaction R00342 (TBH_C0159), as in step 10 of reaction sequence 4.
8) (S)-Malate <=> L-Malyl-CoA. Reaction R01256. No gene is listed for this step.
9) L-Malyl-CoA <=> Glyoxylate. Reaction R00473. No gene is listed for this step.
10) Glyoxylate <=> Glycine. Reaction R00588. No gene is listed for this step.

[Reaction sequence 58 (genes listed for only part of it)]
1) IMP <=> Xanthosine 5'-phosphate. IMP + NAD+ + H2O <=> Xanthosine 5'-phosphate + NADH + H+ (R01130, EC 1.1.1.205). Catalysed by IMP dehydrogenase: guaB (TBH_C0666).
2) Xanthosine 5'-phosphate <=> GMP. ATP + Xanthosine 5'-phosphate + Ammonia <=> AMP + Diphosphate + GMP (R01230, EC 6.3.5.2). Catalysed by GMP synthase (glutamine-hydrolysing): guaA (TBH_C0667). Alternatively: ATP + Xanthosine 5'-phosphate + L-Glutamine + H2O <=> AMP + Diphosphate + GMP + L-Glutamate (R01231, EC 6.3.5.2). Catalysed by GMP synthase (glutamine-hydrolysing): guaA.
3) GMP <=> GDP. ATP + GMP <=> ADP + GDP (R00332, EC 2.7.4.8). Catalysed by guanylate kinase: TBH_C2319.
4) GDP <=> GTP. Reaction R00330. No gene is listed for this step.

[Reaction sequence 59 (genes listed for only part of it)]
1) ADP <=> dADP. dADP + Thioredoxin disulfide + H2O <=> Thioredoxin + ADP (R02017, EC 1.17.4.1). Catalysed by ribonucleoside-diphosphate reductase alpha chain: nrdA (TBH_C0607); ribonucleoside-diphosphate reductase beta chain: nrdF (TBH_C0606).
2) dADP <=> dATP. Reaction R01137. No gene is listed for this step.
3) New starting compound: GDP <=> dGDP. dGDP + Thioredoxin disulfide + H2O <=> GDP + Thioredoxin (R02019, EC 1.17.4.1). Catalysed by ribonucleoside-diphosphate reductase alpha chain: nrdA; ribonucleoside-diphosphate reductase beta chain: nrdF.
4) dGDP <=> dGTP. Reaction R01857. No gene is listed for this step.
5) New starting compound: CDP <=> dCDP. dCDP + Thioredoxin disulfide + H2O <=> Thioredoxin + CDP (R02024, EC 1.17.4.1). Catalysed by ribonucleoside-diphosphate reductase alpha chain: nrdA; ribonucleoside-diphosphate reductase beta chain: nrdF.
6) dCDP <=> dCTP. Reaction R02326. No gene is listed for this step.
7) New starting compound: UDP <=> dUDP. dUDP + Thioredoxin disulfide + H2O <=> Thioredoxin + UDP (R02018, EC 1.17.4.1). Catalysed by ribonucleoside-diphosphate reductase alpha chain: nrdA; ribonucleoside-diphosphate reductase beta chain: nrdF.
8) dUDP <=> dUTP. Reaction R02331. No gene is listed for this step.

[Reaction sequence 60 (genes listed for only part of it)]
1) Sedoheptulose 7-phosphate <=> D-glycero-beta-D-manno-Heptose 7-phosphate (R05645, EC 5.3.1.28). Catalysed by D-sedoheptulose 7-phosphate isomerase: TBH_C0545.
2) D-glycero-beta-D-manno-Heptose 7-phosphate <=> D-glycero-beta-D-manno-Heptose 1,7-bisphosphate. ATP + D-glycero-beta-D-manno-Heptose 7-phosphate <=> ADP + D-glycero-beta-D-manno-Heptose 1,7-bisphosphate (R05646, EC 2.7.1.167). Catalysed by D-beta-D-heptose 7-phosphate kinase / D-beta-D-heptose 1-phosphate adenosyltransferase: TBH_C0122.
3) D-glycero-beta-D-manno-Heptose 1,7-bisphosphate <=> D-glycero-beta-D-manno-Heptose 1-phosphate. D-glycero-beta-D-manno-Heptose 1,7-bisphosphate + H2O <=> D-glycero-beta-D-manno-Heptose 1-phosphate + Orthophosphate (R05647, EC 3.1.3.82). Catalysed by D-glycero-D-manno-heptose 1,7-bisphosphate phosphatase: TBH_C0006.
4) D-glycero-beta-D-manno-Heptose 1-phosphate <=> ADP-D-glycero-beta-D-manno-heptose. ATP + D-glycero-beta-D-manno-Heptose 1-phosphate <=> Diphosphate + ADP-D-glycero-beta-D-manno-heptose (R05644, EC 2.7.7.70). Catalysed by D-beta-D-heptose 7-phosphate kinase / D-beta-D-heptose 1-phosphate adenosyltransferase: TBH_C0122.
5) ADP-D-glycero-beta-D-manno-heptose <=> ADP-L-glycero-beta-D-manno-heptose. Reaction R05176. No gene is listed for this step.

[Reaction sequence 61 (genes listed for only part of it)]
1) L-Valine <=> 3-Methyl-2-oxobutanoic acid. Reaction R01214 (TBH_C2311, TBH_C2804), as in step 5 of reaction sequence 5.
2) 3-Methyl-2-oxobutanoic acid <=> 2-Dehydropantoate. 5,10-Methylenetetrahydrofolate + 3-Methyl-2-oxobutanoic acid + H2O <=> Tetrahydrofolate + 2-Dehydropantoate (R01226, EC 2.1.2.11). Catalysed by 3-methyl-2-oxobutanoate hydroxymethyltransferase: TBH_C1264.
3) 2-Dehydropantoate <=> (R)-Pantoate. (R)-Pantoate + NADP+ <=> 2-Dehydropantoate + NADPH + H+ (R02472, EC 1.1.1.169). Catalysed by 2-dehydropantoate 2-reductase: TBH_C0922.
4) New starting compound: L-Aspartate <=> beta-Alanine. Reaction R00489. No gene is listed for this step.

This pathway is Metabolic pathways - Thiolapillus brandeum.
KEGG pathway tbn01100
